One subsystem of Tepidimicrobiaceae_MAG_07_testmultiplegenomes (TheMEMOLab/SalmonMicrobialGenomeAtlas_SMGA), a genome-scale metabolic model of an organism or community that the file does not name: 6 reactions and 5 genes.
The model file names no subsystems; reactions are grouped by the subsystem or pathway that their identifiers have in BiGG, VMH, KEGG or MetaCyc, so a group may be only a fragment of its pathway.

reaction | equation | compartment | EC | gene rule | PMID
Methylmalonyl CoA CoA carbonylmutase | Succinyl-CoA -> mmcoa_R | cytosol | 5.4.99.2 | Tepidimicrobiaceae_MAG_07__testmultiplegenomes.RAST.CDS.3460 | -
Methylmalonyl CoA epimerase | mmcoa_R <-> mmcoa_S | cytosol | 5.1.99.1 | Tepidimicrobiaceae_MAG_07__testmultiplegenomes.RAST.CDS.3457 | -
acetyl CoA propanoyl CoA 2 C acetyltransferase | Acetyl-CoA + Propanoyl-CoA <-> CoA + 2-Methyl-3-acetoacetyl-CoA | cytosol | 2.3.1.16, 2.3.1.9 | Tepidimicrobiaceae_MAG_07__testmultiplegenomes.RAST.CDS.4194 | -
Propanoyl CoA carbon dioxide ligase ADP forming | ATP + Bicarbonate + Propanoyl-CoA -> H+ + ADP + Phosphate + mmcoa_S | cytosol | 6.4.1.3 | Tepidimicrobiaceae_MAG_07__testmultiplegenomes.RAST.CDS.3456 | -
2S 3S 3 Hydroxy 2 methylbutanoyl CoA hydro liase | (S)-3-Hydroxy-2-methylbutyryl-CoA <-> H2O + Trans-2-Methylbut-2-enoyl-CoA | cytosol | 4.2.1.17 | Tepidimicrobiaceae_MAG_07__testmultiplegenomes.RAST.CDS.3087 | -
S 3 Hydroxyisobutyryl CoA hydro lyase | H2O + 2-Methylprop-2-enoyl-CoA <-> (S)-3-Hydroxyisobutyryl-CoA | cytosol | 4.2.1.17 | Tepidimicrobiaceae_MAG_07__testmultiplegenomes.RAST.CDS.3087 | -

Subsystem: Valine, leucine and isoleucine degradation